Gut microbiome atlas model msp_0155: Reactions with no subsystem (part 1 of 3)
Organism: Parabacteroides sp. 426-9 (metagenomic species pangenome msp_0155)
496 reactions.

reaction | equation | compartment | EC | gene rule | PMID
Ferrocytochrome-c:hydrogen-peroxide oxidoreductase | H2O2 + 2 H+ + 2 Cytochrome c2+ -> 2 H2O + 2 Cytochrome c3+ | cytosol | 1.11.1.5 | - | -
CoA:NAD+ oxidoreductase | NADH + H+ + CoA-disulfide -> NAD + 2 CoA | cytosol | 1.8.1.14 | - | -
glutathione:NAD+ oxidoreductase | NADH + H+ + Oxidized glutathione -> NAD + 2 GSH | cytosol | 1.8.1.7 | - | -
Biomass_Bacteria | 54.613 H2O + 59.98 ATP + 0.001787 NAD + 4.5e-05 NADH + 0.000335 NADPH + 0.000112 NADP + 0.000168 CoA + 0.01128 NH3 + 0.000223 FAD + 0.000223 Pyridoxal phosphate + 0.000223 S-Adenosyl-L-methionine + 0.000279 Acetyl-CoA + 0.2557 L-Glutamate + 0.000223 Heme + 0.003008 Mn2+ + 0.5953 Glycine + 0.003008 Zn2+ + 0.4991 L-Alanine + 0.2091 GTP + 0.3334 L-Lysine + 0.2342 L-Aspartate + 0.000223 GSH + 0.00376 Sulfate + 0.2874 L-Arginine + 0.1298 CTP + 0.2557 L-Glutamine + 0.2097 L-Serine + 0.000223 TPP + 0.003008 Cu2+ + 0.1493 L-Methionine + 0.1401 UTP + 0.004512 Ca2+ + 0.05523 L-Tryptophan + 0.18 L-Phenylalanine + 0.134 L-Tyrosine + 3.1e-05 Malonyl-CoA + 9.8e-05 Succinyl-CoA + 0.08899 L-Cysteine + 0.000223 Tetrahydrofolate + 0.004512 Cl- + 0.4378 L-Leucine + 0.02481 dATP + 0.03327 Putrescine + 0.0921 L-Histidine + 0.000223 5-10-Methylenetetrahydrofolate + 0.2148 L-Proline + 0.2342 L-Asparagine + 0.003008 Co2+ + 0.4119 L-Valine + 0.2465 L-Threonine + 0.000223 10-Formyltetrahydrofolate + 0.000223 Chorismate + 0.000223 Riboflavin + 0.02561 dGTP + 0.007519 Mg + 0.006744 Spermidine + 0.2823 L-Isoleucine + 0.000223 5-Methyltetrahydrofolate + 0.02561 dCTP + 0.02481 TTP + 0.000223 Siroheme + 5.5e-05 Bactoprenyl diphosphate + 0.006767 Fe2+ + 0.006767 fe3 + 0.001345 two linked disacharide tripeptide murein units (uncrosslinked, middle of chain) + 0.000605 two disacharide linked murein units, tripeptide crosslinked tetrapeptide (A2pm->D-ala) (middle of chain) + 0.005381 two linked disacharide tetrapeptide murein units (uncrosslinked, middle of chain) + 0.005448 two disacharide linked murein units, tetrapeptide corsslinked tetrapeptide (A2pm->D-ala) (middle of chain) + 0.000673 three disacharide linked murein units (tetrapeptide crosslinked tetrapeptide (A2pm->D-ala) & tetrapeptide corsslinked tetrapeptide (A2pm->D-ala)) (middle of chain) -> 59.81 ADP + 58.8062 Phosphate + 0.7498 PPi + 59.81 H+ + Biomass | cytosol | - | - | -
Triphosphate phosphohydrolase | Phosphate + PPi -> H2O + Triphosphate | cytosol | 3.6.1.25, 3.6.1.1 | - | -
ATP:polyphosphate phosphotransferase | ADP + H+ + Triphosphate -> ATP + PPi | cytosol | 2.7.4.1 | - | -
adenylate kinase (Inorganic triphosphate) | AMP + H+ + Triphosphate <-> ADP + PPi | cytosol | 2.7.4.3 | - | -
(S)-Lactate adenylohydrolase | H2O + P1,P2-Bis(5'-adenosyl) triphosphate <-> ADP + AMP | cytosol | 3.6.1.29 | - | -
Adenosine 3',5'-bisphosphate 3'(2')-phosphohydrolase | H2O + Adenosine 3-5-bisphosphate -> Phosphate + AMP + H+ | cytosol | 3.1.3.7 | - | -
S-Adenosyl-L-homocysteine aminohydrolase | NH3 + S-Inosyl-L-homocysteine -> H2O + S-Adenosyl-homocysteine + H+ | cytosol | 3.5.4.28 | - | -
S-Adenosyl-L-methionine:uroporphyrin-III C-methyltransferase | 2 S-Adenosyl-L-methionine + 2 H+ + Uroporphyrin III <-> 2 S-Adenosyl-homocysteine + Sirohydrochlorin | cytosol | 2.1.1.107 | - | -
S-adenosyl-L-methionine:cobalt-factor-II C20-methyltransferase | S-Adenosyl-L-methionine + Cobalt-precorrin 2 <-> S-Adenosyl-homocysteine + H+ + Cobalt-precorrin 3 | cytosol | 2.1.1.151 | - | -
uroporphyrinogen methyltransferase | 2 S-Adenosyl-L-methionine + UroporphyrinogenIII <-> 2 S-Adenosyl-homocysteine + 4 H+ + Sirohydrochlorin | cytosol | 2.1.1.107 | - | -
sirohydrochlorin ferrochelatase | Fe2+ + Sirohydrochlorin <-> 2 H+ + Siroheme | cytosol | - | - | -
Acetyl-CoA:glycine C-acetyltransferase | CoA + 2-Amino-acetoacetate -> Acetyl-CoA + Glycine | cytosol | 2.3.1.29 | - | -
Acetyl-CoA:maltose O-acetyltransferase | Acetyl-CoA + Maltose -> CoA + Acetyl-maltose | cytosol | 2.3.1.79 | - | -
Acetyl-CoA:kanamycin-B N6'-acetyltransferase | Acetyl-CoA + Bekanamycin -> CoA + H+ + N6'-Acetylkanamycin-B | cytosol | 2.3.1.82 | - | -
dTDP-4-acetamido-4,6-dideoxy-D-glucose:2-oxoglutarate | CoA + 2-Oxoglutarate + H+ + dTDP-4-acetamido-4,6-dideoxy-D-glucose <-> Acetyl-CoA + L-Glutamate + dTDP-4-oxo-6-deoxy-D-glucose | cytosol | 2.6.1.33 | - | -
Acyl-CoA:beta-D-galactoside 6-acetyltransferase | Acetyl-CoA + beta-D-Galactoside -> CoA + 6-Acetyl-beta-D-galactoside | cytosol | 2.3.1.18 | - | -
D-glucose O-acetyltransferase | Acetyl-CoA + D-Glucose -> CoA + 6-Acetyl-D-glucose | cytosol | 2.3.1.79 | - | -
acetyl-CoA:phosphinothricin N-acetyltransferase | Acetyl-CoA + Phosphinothricin <-> CoA + N-Acetylphinothricin | cytosol | 2.3.1.183 | - | -
10-Formyltetrahydrofolate:L-glutamate ligase (ADP-forming) | ATP + L-Glutamate + 10-Formyltetrahydrofolate -> ADP + Phosphate + H+ + 10-Formyl-THF-L-glutamate | cytosol | 6.3.2.12, 6.3.2.17 | - | -
10-Formyltetrahydrofolyl L-glutamate:L-glutamate gamma-ligase | ATP + L-Glutamate + 10-Formyl-THF-L-glutamate -> ADP + Phosphate + H+ + 10-Formyl-THF-polyglutamate | cytosol | 6.3.2.17 | - | -
4-Hydroxy-L-glutamate:2-oxoglutarate aminotransferase | 2-Oxoglutarate + 4-Hydroxy-L-glutamate <-> L-Glutamate + 4-Hydroxy-2-oxoglutarate | cytosol | 2.6.1.23, 2.6.1.1 | - | -
L-Glutamate:ferredoxin oxidoreductase (transaminating) | 2 L-Glutamate + Oxidizedferredoxin <-> 2-Oxoglutarate + L-Glutamine + 2 H+ + Reducedferredoxin | cytosol | 1.4.7.1 | - | -
Oxalosuccinate:NADP+ oxidoreductase (decarboxylating) | NADPH + CO2 + 2-Oxoglutarate -> NADP + 2 H+ + Oxalosuccinate | cytosol | 1.1.1.42 | - | -
2-oxoglutarate synthase (rev) | CO2 + H+ + Succinyl-CoA + Reducedferredoxin <-> CoA + 2-Oxoglutarate + Oxidizedferredoxin | cytosol | 1.2.7.3 | - | -
rxn11732 | NADH + 2-Oxoglutarate + H+ -> NAD + 2-Hydroxyglutarate | cytosol | 1.1.1.95 | - | -
Reduced ferredoxin:H+ oxidoreductase | 2 Oxidizedferredoxin + H2 -> 2 H+ + 2 Reducedferredoxin | cytosol | 1.12.7.2 | - | -
Ferredoxin:NADP+ oxidoreductase | NADP + H+ + Reducedferredoxin <-> NADPH + Oxidizedferredoxin | cytosol | 1.18.1.2 | - | -
rxn05938 | CoA + Pyruvate + Oxidizedferredoxin -> CO2 + Acetyl-CoA + H+ + Reducedferredoxin | cytosol | 1.2.7.1 | - | -
2-oxobutanoate:ferredoxin 2-oxidoreductase (CoA-propionylating) | CoA + 2-Oxobutyrate + Oxidizedferredoxin <-> CO2 + H+ + Propionyl-CoA + Reducedferredoxin | cytosol | 1.2.7.1, 1.2.7.2 | - | -
3-(indol-3-yl)pyruvate:ferredoxin oxidoreductase | CO2 + H+ + S-2-(Indol-3-yl)acetyl-CoA + Reducedferredoxin -> CoA + Indolepyruvate + Oxidizedferredoxin | cytosol | 1.2.7.8 | - | -
aminopeptidase (pro-gly) | H2O + L-Prolinylglycine <-> Glycine + L-Proline | cytosol | 3.4.11.2 | - | -
glycine-cleavage complex (lipoamide), mitochondrial | Glycine + H+ + Lipoamide <-> CO2 + S-aminomethyldihydrolipoamide | cytosol | 1.4.4.2 | - | -
glycine-cleavage system (lipoamide) irreversible, mitochondrial | Tetrahydrofolate + S-aminomethyldihydrolipoamide <-> NH3 + 5-10-Methylenetetrahydrofolate + Dihydrolipoamide | cytosol | 2.1.2.10 | - | -
5-Methyltetrahyfrofolate:(acceptor) oxidoreductase | 5-10-Methylenetetrahydrofolate + FADH2 <-> FAD + 5-Methyltetrahydrofolate | cytosol | 1.5.1.20, 1.7.99.5 | - | -
TMDSf | 5-10-Methylenetetrahydrofolate + dUMP + FMNH2 <-> FMN + Tetrahydrofolate + dTMP | cytosol | 2.1.1.45 | - | -
PDH2 | CoA + Pyruvate + FMN + H+ -> CO2 + Acetyl-CoA + FMNH2 | cytosol | 1.2.7.1 | - | -
5,6,7,8-Tetrahydrofolate:NAD+ oxidoreductase | NAD + Tetrahydrofolate -> NADH + 3 H+ + Folate | cytosol | 1.5.1.3 | - | -
5,6,7,8-Tetrahydrofolate:NADP+ oxidoreductase | NADP + Tetrahydrofolate -> NADPH + 3 H+ + Folate | cytosol | 1.5.1.3 | - | -
Dihydrolipoamide:NAD+ oxidoreductase | NAD + Dihydrolipoamide <-> NADH + H+ + Lipoamide | cytosol | 1.8.1.4 | - | -
thiazole phosphate synthesis (xylulose 5-phosphate), yeast-specific | Glycine + H+ + L-Cysteine + D-Xylulose5-phosphate + O-Acetyl-L-homoserine -> 3 H2O + CO2 + NH3 + Pyruvate + Acetate + GABA + 4-Methyl-5--2-phosphoethyl-thiazole | cytosol | - | - | -
Cystathionine L-homocysteine-lyase (deaminating) | H2O + Cystathionine <-> NH3 + Pyruvate + Homocysteine | cytosol | 4.4.1.8 | - | -
2-Acetolactate pyruvate-lyase (carboxylating) | TPP + ALCTT <-> Pyruvate + 2-Hydroxyethyl-ThPP | cytosol | 2.2.1.6 | - | -
rxn90004 | Pyruvate + dCTP <-> Phosphoenolpyruvate + dCDP | cytosol | 2.7.1.40 | - | -
CTP:pyruvate O2-phosphotransferase | Phosphoenolpyruvate + CDP -> Pyruvate + CTP | cytosol | 2.7.1.40 | - | -
rxn90005 | Pyruvate + TTP <-> Phosphoenolpyruvate + dTDP | cytosol | 2.7.1.40 | - | -
UTP:pyruvate O2-phosphotransferase | UDP + Phosphoenolpyruvate -> Pyruvate + UTP | cytosol | 2.7.1.40 | - | -
UTP:D-fructose-6-phosphate 1-phosphotransferase | UTP + D-fructose-6-phosphate -> UDP + D-fructose-1,6-bisphosphate | cytosol | 2.7.1.11 | - | -
UTP:Sedoheptulose 7-phosphate 1-phosphotransferase | UTP + Sedoheptulose7-phosphate -> UDP + Sedoheptulose 1,7-bisphosphate | cytosol | 2.7.1.11 | - | -
ITP:pyruvate O2-phosphotransferase | Phosphoenolpyruvate + IDP -> Pyruvate + ITP | cytosol | 2.7.1.40 | - | -
ITP:D-fructose-6-phosphate 1-phosphotransferase | ITP + D-fructose-6-phosphate -> IDP + D-fructose-1,6-bisphosphate | cytosol | 2.7.1.11 | - | -
adentylate kinase (ITP) | AMP + ITP <-> ADP + IDP | cytosol | 2.7.4.3 | - | -
ITP:Sedoheptulose 7-phosphate 1-phosphotransferase | ITP + Sedoheptulose7-phosphate -> IDP + Sedoheptulose 1,7-bisphosphate | cytosol | 2.7.1.11 | - | -
CTP:D-fructose-6-phosphate 1-phosphotransferase | CTP + D-fructose-6-phosphate -> CDP + D-fructose-1,6-bisphosphate | cytosol | 2.7.1.11 | - | -
CTP:Sedoheptulose 7-phosphate 1-phosphotransferase | CTP + Sedoheptulose7-phosphate -> CDP + Sedoheptulose 1,7-bisphosphate | cytosol | 2.7.1.11 | - | -
CTP:N-acylneuraminate cytidylyltransferase | CTP + N-Acylneuraminate -> PPi + CMP-N-acylneuraminate | cytosol | 2.7.7.43 | - | -
CDP-diacylglycerol synthetase (n-C12:0) | CTP + 1,2-didodecanoyl-sn-glycerol 3-phosphate <-> PPi + CDP-1,2-didodecanoylglycerol | cytosol | 2.7.7.41 | - | -
Phosphatidylserine syntase (n-C12:0) | L-Serine + CDP-1,2-didodecanoylglycerol -> CMP + H+ + phosphatidylserine didodecanoyl | cytosol | 2.7.8.8 | - | -
Phosphatidylserine decarboxylase (n-C12:0) | 2 H+ + phosphatidylserine didodecanoyl <-> CO2 + phosphatidylethanolamine didodecanoyl | cytosol | 4.1.1.65 | - | -
Phospholipase A1 (phosphatidylethanolamine, n-C12:0) (periplasm) | H2O + phosphatidylethanolamine didodecanoyl -> H+ + ddca + 2-Acyl-sn-glycero-3-phosphoethanolamine dodecanoyl | cytosol | 3.1.1.32 | - | -
fatty-acid-CoA ligase (dodecanoate transport via vectoral Co-A coupling) | ATP + CoA + H+ + ddca -> PPi + AMP + Lauroyl-CoA | cytosol | 6.2.1.3 | - | -
Lysophospholipase L2 (2-acylglycerophosphoethanolamine, n-C12:0) | H2O + 2-Acyl-sn-glycero-3-phosphoethanolamine dodecanoyl -> H+ + Glycerophosphoethanolamine + ddca | cytosol | 3.1.1.5 | - | -
Phospholipase A2 (phosphatidylethanolamine, n-C12:0) (periplasm) | H2O + phosphatidylethanolamine didodecanoyl -> H+ + ddca + 1-Acyl-sn-glycero-3-phosphoethanolamine dodecanoyl | cytosol | 3.1.1.4 | - | -
Lysophospholipase L1 (2-acylglycerophosphoethanolamine, n-C12:0) (periplasm) | H2O + 1-Acyl-sn-glycero-3-phosphoethanolamine dodecanoyl -> H+ + Glycerophosphoethanolamine + ddca | cytosol | 3.1.1.5 | - | -
CDP-diacylglycerol synthetase (n-C14:0) | CTP + 1,2-ditetradecanoyl-sn-glycerol 3-phosphate <-> PPi + CDP-1,2-ditetradecanoylglycerol | cytosol | 2.7.7.41 | - | -
Phosphatidylserine syntase (n-C14:0) | L-Serine + CDP-1,2-ditetradecanoylglycerol -> CMP + H+ + phosphatidylserine ditetradecanoyl | cytosol | 2.7.8.8 | - | -
Phosphatidylserine decarboxylase (n-C14:0) | 2 H+ + phosphatidylserine ditetradecanoyl <-> CO2 + phosphatidylethanolamine ditetradecanoyl | cytosol | 4.1.1.65 | - | -
Phospholipase A1 (phosphatidylethanolamine, n-C14:0) (periplasm) | H2O + phosphatidylethanolamine ditetradecanoyl -> H+ + Myristic acid + 2-Acyl-sn-glycero-3-phosphoethanolamine tetradecanoyl | cytosol | 3.1.1.32 | - | -
Lysophospholipase L2 (2-acylglycerophosphoethanolamine, n-C14:0) | H2O + 2-Acyl-sn-glycero-3-phosphoethanolamine tetradecanoyl -> H+ + Glycerophosphoethanolamine + Myristic acid | cytosol | 3.1.1.5 | - | -
Phospholipase A2 (phosphatidylethanolamine, n-C14:0) (periplasm) | H2O + phosphatidylethanolamine ditetradecanoyl -> H+ + Myristic acid + 1-Acyl-sn-glycero-3-phosphoethanolamine tetradecanoyl | cytosol | 3.1.1.4 | - | -
Lysophospholipase L1 (2-acylglycerophosphoethanolamine, n-C14:0) (periplasm) | H2O + 1-Acyl-sn-glycero-3-phosphoethanolamine tetradecanoyl -> H+ + Glycerophosphoethanolamine + Myristic acid | cytosol | 3.1.1.5 | - | -
CDP-diacylglycerol synthetase (n-C14:1) | CTP + 1,2-ditetradec-7-enoyl-sn-glycerol 3-phosphate <-> PPi + CDP-1,2-ditetradec-7-enoylglycerol | cytosol | 2.7.7.41 | - | -
Phosphatidylserine syntase (n-C14:1) | L-Serine + CDP-1,2-ditetradec-7-enoylglycerol -> CMP + H+ + phosphatidylserine ditetradec-7-enoyl | cytosol | 2.7.8.8 | - | -
Phosphatidylserine decarboxylase (n-C14:1) | 2 H+ + phosphatidylserine ditetradec-7-enoyl <-> CO2 + phosphatidylethanolamine ditetradec-7-enoyl | cytosol | 4.1.1.65 | - | -
Phospholipase A1 (phosphatidylethanolamine, n-C14:1) (periplasm) | H2O + phosphatidylethanolamine ditetradec-7-enoyl -> H+ + tetradecenoate + 2-Acyl-sn-glycero-3-phosphoethanolamine tetradec-7-enoyl | cytosol | 3.1.1.32 | - | -
fatty-acid-CoA ligase (tetradecenoate transport via vectoral Co-A coupling) | ATP + CoA + H+ + tetradecenoate -> PPi + AMP + Tetradecenoyl-CoA | cytosol | 6.2.1.3 | - | -
Lysophospholipase L2 (2-acylglycerophosphoethanolamine, n-C14:1) | H2O + 2-Acyl-sn-glycero-3-phosphoethanolamine tetradec-7-enoyl -> H+ + Glycerophosphoethanolamine + tetradecenoate | cytosol | 3.1.1.5 | - | -
Phospholipase A2 (phosphatidylethanolamine, n-C14:1) (periplasm) | H2O + phosphatidylethanolamine ditetradec-7-enoyl -> H+ + tetradecenoate + 1-Acyl-sn-glycero-3-phosphoethanolamine tetradec-7-enoyl | cytosol | 3.1.1.4 | - | -
Lysophospholipase L1 (2-acylglycerophosphoethanolamine, n-C14:1) (periplasm) | H2O + 1-Acyl-sn-glycero-3-phosphoethanolamine tetradec-7-enoyl -> H+ + Glycerophosphoethanolamine + tetradecenoate | cytosol | 3.1.1.5 | - | -
CDP-diacylglycerol synthetase (n-C16:0) | CTP + 1,2-dihexadecanoyl-sn-glycerol 3-phosphate <-> PPi + CDP-1,2-dihexadecanoylglycerol | cytosol | 2.7.7.41 | - | -
Phosphatidylserine syntase (n-C16:0) | L-Serine + CDP-1,2-dihexadecanoylglycerol -> CMP + H+ + phosphatidylserine dihexadecanoyl | cytosol | 2.7.8.8 | - | -
Phosphatidylserine decarboxylase (n-C16:0) | 2 H+ + phosphatidylserine dihexadecanoyl <-> CO2 + phosphatidylethanolamine dihexadecanoyl | cytosol | 4.1.1.65 | - | -
Phospholipase A1 (phosphatidylethanolamine, n-C16:0) (periplasm) | H2O + phosphatidylethanolamine dihexadecanoyl -> H+ + Palmitate + 2-Acyl-sn-glycero-3-phosphoethanolamine (n-C16:0) | cytosol | 3.1.1.32 | - | -
Lysophospholipase L2 (2-acylglycerophosphoethanolamine, n-C16:0) | H2O + 2-Acyl-sn-glycero-3-phosphoethanolamine (n-C16:0) -> H+ + Palmitate + Glycerophosphoethanolamine | cytosol | 3.1.1.5 | - | -
Phospholipase A2 (phosphatidylethanolamine, n-C16:0) (periplasm) | H2O + phosphatidylethanolamine dihexadecanoyl -> H+ + Palmitate + 1-Acyl-sn-glycero-3-phosphoethanolamine hexadecanoyl | cytosol | 3.1.1.4 | - | -
Lysophospholipase L1 (2-acylglycerophosphoethanolamine, n-C16:0) (periplasm) | H2O + 1-Acyl-sn-glycero-3-phosphoethanolamine hexadecanoyl -> H+ + Palmitate + Glycerophosphoethanolamine | cytosol | 3.1.1.5 | - | -
CDP-diacylglycerol synthetase (n-C16:1) | CTP + 1,2-dihexadec-9-enoyl-sn-glycerol 3-phosphate <-> PPi + CDP-1,2-dihexadec-9-enoylglycerol | cytosol | 2.7.7.41 | - | -
Phosphatidylserine syntase (n-C16:1) | L-Serine + CDP-1,2-dihexadec-9-enoylglycerol -> CMP + H+ + phosphatidylserine dihexadec-9-enoyl | cytosol | 2.7.8.8 | - | -
Phosphatidylserine decarboxylase (n-C16:1) | 2 H+ + phosphatidylserine dihexadec-9-enoyl <-> CO2 + phosphatidylethanolamine dihexadec-9enoyl | cytosol | 4.1.1.65 | - | -
Phospholipase A1 (phosphatidylethanolamine, n-C16:1) (periplasm) | H2O + phosphatidylethanolamine dihexadec-9enoyl -> H+ + hexadecenoate + 2-Acyl-sn-glycero-3-phosphoethanolamine hexadec-9-enoyl | cytosol | 3.1.1.32 | - | -
fatty-acid-CoA ligase (hexadecenoate transport via vectoral Co-A coupling) | ATP + CoA + H+ + hexadecenoate -> PPi + AMP + Hexadecenoyl-CoA | cytosol | 6.2.1.3 | - | -
Lysophospholipase L2 (2-acylglycerophosphoethanolamine, n-C16:1) | H2O + 2-Acyl-sn-glycero-3-phosphoethanolamine hexadec-9-enoyl -> H+ + Glycerophosphoethanolamine + hexadecenoate | cytosol | 3.1.1.5 | - | -
Phospholipase A2 (phosphatidylethanolamine, n-C16:1) (periplasm) | H2O + phosphatidylethanolamine dihexadec-9enoyl -> H+ + hexadecenoate + 1-Acyl-sn-glycero-3-phosphoethanolamine hexadec-9-enoyl | cytosol | 3.1.1.4 | - | -
Lysophospholipase L1 (2-acylglycerophosphoethanolamine, n-C16:1) (periplasm) | H2O + 1-Acyl-sn-glycero-3-phosphoethanolamine hexadec-9-enoyl -> H+ + Glycerophosphoethanolamine + hexadecenoate | cytosol | 3.1.1.5 | - | -
CDP-diacylglycerol synthetase (n-C18:0) | CTP + 1,2-dioctadecanoyl-sn-glycerol 3-phosphate <-> PPi + CDP-1,2-dioctadecanoylglycerol | cytosol | 2.7.7.41 | - | -
Phosphatidylserine syntase (n-C18:0) | L-Serine + CDP-1,2-dioctadecanoylglycerol -> CMP + H+ + phosphatidylserine dioctadecanoyl | cytosol | 2.7.8.8 | - | -
Phosphatidylserine decarboxylase (n-C18:0) | 2 H+ + phosphatidylserine dioctadecanoyl <-> CO2 + phosphatidylethanolamine dioctadecanoyl | cytosol | 4.1.1.65 | - | -
Phospholipase A1 (phosphatidylethanolamine, n-C18:0) (periplasm) | H2O + phosphatidylethanolamine dioctadecanoyl -> H+ + ocdca + 2-Acyl-sn-glycero-3-phosphoethanolamine (n-C18:0) | cytosol | 3.1.1.32 | - | -
fatty-acid-CoA ligase (octadecanoate transport via vectoral Co-A coupling) | ATP + CoA + H+ + ocdca -> PPi + AMP + strcoa | cytosol | 6.2.1.3 | - | -
G3POA_BS | Glycerol-3-phosphate + 0.1 Palmitoyl-CoA + 0.03 strcoa + 0.03 Myristoyl-CoA + 0.07 fa11coa + 0.17 fa12coa + 0.01 fa1coa + 0.2 fa3coa + 0.34 fa4coa + 0.05 fa6coa <-> CoA + 0.01 1ag3p_BS | cytosol | 2.3.1.15 | - | -
glycerol-3-phosphate O-acyltransferase | Glycerol-3-phosphate + 0.1 Palmitoyl-CoA + 0.03 strcoa + 0.03 Myristoyl-CoA + 0.07 Iso-C17:0 CoA + 0.17 Anteiso-C17:0 CoA + 0.01 Iso-C14:0 CoA + 0.2 Iso-C15:0 CoA + 0.34 Anteiso-C15:0 CoA + 0.05 Iso-C16:0 CoA <-> CoA + 0.01 1ag3p_BS | cytosol | 2.3.1.15 | - | -
stearoyl-1-acylglycerol-3-phosphate O-acyltransferase | strcoa + 1-octadecanoyl-sn-glycerol 3-phosphate -> CoA + 1,2-dioctadecanoyl-sn-glycerol 3-phosphate | cytosol | 2.3.1.51 | - | -
Phospholipase A1 (phosphatidate, n-C18:0) (periplasm) | H2O + 1,2-dioctadecanoyl-sn-glycerol 3-phosphate -> H+ + ocdca + 2-octadecanoyl-sn-glycerol 3-phosphate | cytosol | 3.1.1.32 | - | -
Phospholipase A2 (phosphatidylethanolamine, n-C18:0) (periplasm) | H2O + phosphatidylethanolamine dioctadecanoyl <-> 3 H+ + ocdca + L-2-Lysophosphatidylethanolamine | cytosol | 3.1.1.4 | - | -
Lysophospholipase L1 (2-acylglycerophosphoethanolamine, n-C18:0) (periplasm) | H2O + H+ + L-2-Lysophosphatidylethanolamine -> Glycerophosphoethanolamine + ocdca | cytosol | 3.1.1.5 | - | -
Lysophospholipase L1 (2-acylglycerophosphoethanolamine, n-C18:1) (periplasm) | H2O + L-2-Lysophosphatidylethanolamine -> H+ + Glycerophosphoethanolamine + octadecenoate | cytosol | 3.1.1.5 | - | -
fatty-acid-CoA ligase (octadecenoate transport via vectoral Co-A coupling) | ATP + CoA + H+ + octadecenoate -> PPi + AMP + Octadecenoyl-CoA | cytosol | 6.2.1.3 | - | -
Lysophospholipase L2 (2-acylglycerophosphotidate, n-C18:0) | H2O + 2-octadecanoyl-sn-glycerol 3-phosphate -> H+ + Glycerol-3-phosphate + ocdca | cytosol | 3.1.1.5 | - | -
glycerol-3-phosphate acyltransferase (C12:0) | Glycerol-3-phosphate + Dodecanoyl-ACP -> ACP + 1-dodecanoyl-sn-glycerol 3-phosphate | cytosol | 2.3.1.15 | - | -
1-tetradec-7-enoyl-sn-glycerol 3-phosphate O-acyltransferase (n-C14:1) | Tetradecenoyl-ACP + 1-tetradec-7-enoyl-sn-glycerol 3-phosphate <-> ACP + 1,2-ditetradec-7-enoyl-sn-glycerol 3-phosphate | cytosol | 2.3.1.51 | - | -
1-octadec-7-enoyl-sn-glycerol 3-phosphate O-acyltransferase (n-C18:1) | Octadecenoyl-ACP + 1-octadec-11-enoyl-sn-glycerol 3-phosphate <-> ACP + 1,2-dioctadec-11-enoyl-sn-glycerol 3-phosphate | cytosol | 2.3.1.51 | - | -
glycerol-3-phosphate acyltransferase (C14:1) | Glycerol-3-phosphate + Tetradecenoyl-ACP <-> ACP + 1-tetradec-7-enoyl-sn-glycerol 3-phosphate | cytosol | 2.3.1.15 | - | -
glycerol-3-phosphate acyltransferase (C18:1) | Glycerol-3-phosphate + Octadecenoyl-ACP <-> ACP + 1-octadec-11-enoyl-sn-glycerol 3-phosphate | cytosol | 2.3.1.15 | - | -
Lysophospholipase L1 (2-acylglycerophosphotidate, n-C18:1) (periplasm) | H2O + 1-octadec-11-enoyl-sn-glycerol 3-phosphate -> H+ + Glycerol-3-phosphate + octadecenoate | cytosol | 3.1.1.5 | - | -
glycerol-3-phosphate acyltransferase (C14:0) | Glycerol-3-phosphate + Myristoyl-ACP -> ACP + 1-tetradecanoyl-sn-glycerol 3-phosphate | cytosol | 2.3.1.15 | - | -
1-tetradecanoyl-sn-glycerol 3-phosphate O-acyltransferase (n-C14:0) | Myristoyl-ACP + 1-tetradecanoyl-sn-glycerol 3-phosphate -> ACP + 1,2-ditetradecanoyl-sn-glycerol 3-phosphate | cytosol | 2.3.1.51 | - | -
Phospholipase A1 (phosphatidate, n-C14:0) (periplasm) | H2O + 1,2-ditetradecanoyl-sn-glycerol 3-phosphate -> H+ + Myristic acid + 2-tetradecanoyl-sn-glycerol 3-phosphate | cytosol | 3.1.1.32 | - | -
Lysophospholipase L2 (2-acylglycerophosphotidate, n-C14:0) | H2O + 2-tetradecanoyl-sn-glycerol 3-phosphate -> H+ + Glycerol-3-phosphate + Myristic acid | cytosol | 3.1.1.5 | - | -
glycerol-3-phosphate acyltransferase (C16:0) | Glycerol-3-phosphate + Palmitoyl-ACP -> ACP + 1-hexadecanoyl-sn-glycerol 3-phosphate | cytosol | 2.3.1.15 | - | -
1-hexadecanoyl-sn-glycerol 3-phosphate O-acyltransferase (n-C16:0) | Palmitoyl-ACP + 1-hexadecanoyl-sn-glycerol 3-phosphate -> ACP + 1,2-dihexadecanoyl-sn-glycerol 3-phosphate | cytosol | 2.3.1.51 | - | -
Phospholipase A1 (phosphatidate, n-C16:0) (periplasm) | H2O + 1,2-dihexadecanoyl-sn-glycerol 3-phosphate -> H+ + Palmitate + 2-hexadecanoyl-sn-glycerol 3-phosphate | cytosol | 3.1.1.32 | - | -
Lysophospholipase L2 (2-acylglycerophosphotidate, n-C16:0) | H2O + 2-hexadecanoyl-sn-glycerol 3-phosphate -> H+ + Glycerol-3-phosphate + Palmitate | cytosol | 3.1.1.5 | - | -
glycerol-3-phosphate acyltransferase (C16:1) | Glycerol-3-phosphate + Hexadecenoyl-ACP -> ACP + 1-hexadec-9-enoyl-sn-glycerol 3-phosphate | cytosol | 2.3.1.15 | - | -
1-hexadec-7-enoyl-sn-glycerol 3-phosphate O-acyltransferase (n-C16:1) | Hexadecenoyl-ACP + 1-hexadec-9-enoyl-sn-glycerol 3-phosphate -> ACP + 1,2-dihexadec-9-enoyl-sn-glycerol 3-phosphate | cytosol | 2.3.1.51 | - | -
Phospholipase A1 (phosphatidate, n-C16:1) (periplasm) | H2O + 1,2-dihexadec-9-enoyl-sn-glycerol 3-phosphate -> H+ + hexadecenoate + 2-hexadec-9-enoyl-sn-glycerol 3-phosphate | cytosol | 3.1.1.32 | - | -
Lysophospholipase L2 (2-acylglycerophosphotidate, n-C16:1) | H2O + 2-hexadec-9-enoyl-sn-glycerol 3-phosphate -> H+ + Glycerol-3-phosphate + hexadecenoate | cytosol | 3.1.1.5 | - | -
glycerol-3-phosphate acyltransferase (C18:0) | Glycerol-3-phosphate + Octadecanoyl-ACP -> ACP + 1-octadecanoyl-sn-glycerol 3-phosphate | cytosol | 2.3.1.15 | - | -
1-octadecanoyl-sn-glycerol 3-phosphate O-acyltransferase (n-C18:0) | Octadecanoyl-ACP + 1-octadecanoyl-sn-glycerol 3-phosphate -> ACP + 1,2-dioctadecanoyl-sn-glycerol 3-phosphate | cytosol | 2.3.1.51 | - | -
Phospholipase A2 (phosphatidate, n-C18:0) (periplasm) | H2O + 1,2-dioctadecanoyl-sn-glycerol 3-phosphate -> H+ + ocdca + 1-octadecanoyl-sn-glycerol 3-phosphate | cytosol | 3.1.1.4 | - | -
Lysophospholipase L1 (2-acylglycerophosphotidate, n-C18:0) (periplasm) | H2O + 1-octadecanoyl-sn-glycerol 3-phosphate -> H+ + Glycerol-3-phosphate + ocdca | cytosol | 3.1.1.5 | - | -
palmitoyl-glycerol-3-phosphate O-acyltransferase | Glycerol-3-phosphate + Palmitoyl-CoA -> CoA + 1-hexadecanoyl-sn-glycerol 3-phosphate | cytosol | 2.3.1.15 | - | -
Lysophospholipase L1 (2-acylglycerophosphotidate, n-C16:0) (periplasm) | H2O + 1-hexadecanoyl-sn-glycerol 3-phosphate -> H+ + Glycerol-3-phosphate + Palmitate | cytosol | 3.1.1.5 | - | -
myristoyl-glycerol-3-phosphate O-acyltransferase | Glycerol-3-phosphate + Myristoyl-CoA -> CoA + 1-tetradecanoyl-sn-glycerol 3-phosphate | cytosol | 2.3.1.15 | - | -
Lysophospholipase L1 (2-acylglycerophosphotidate, n-C14:0) (periplasm) | H2O + 1-tetradecanoyl-sn-glycerol 3-phosphate -> H+ + Glycerol-3-phosphate + Myristic acid | cytosol | 3.1.1.5 | - | -
isoheptadecanoyl-glycerol-3-phosphate O-acyltransferase | Glycerol-3-phosphate + fa11coa -> CoA + 1-isoheptadecanoyl-sn-glycerol 3-phosphate | cytosol | 2.3.1.15 | - | -
isoheptadecanoyl-1-acylglycerol-3-phosphate O-acyltransferase | fa11coa + 1-isoheptadecanoyl-sn-glycerol 3-phosphate -> CoA + 1,2-diisoheptadecanoyl-sn-glycerol 3-phosphate | cytosol | 2.3.1.51 | - | -
isoheptadecanoyl-phosphatidate cytidylyltransferase | CTP + 1,2-diisoheptadecanoyl-sn-glycerol 3-phosphate <-> PPi + CDP-1,2-diisoheptadecanoylglycerol | cytosol | 2.7.7.41 | - | -
isoheptadecanoyl-CDPdiacylglycerol-serine O-phosphatidyltransferase | L-Serine + CDP-1,2-diisoheptadecanoylglycerol -> CMP + H+ + Diisoheptadecanoylphosphatidylserine | cytosol | 2.7.8.8 | - | -
anteisoheptadecanoyl-glycerol-3-phosphate O-acyltransferase | Glycerol-3-phosphate + fa12coa -> CoA + 1-anteisoheptadecanoyl-sn-glycerol 3-phosphate | cytosol | 2.3.1.15 | - | -
anteisoheptadecanoyl-1-acylglycerol-3-phosphate O-acyltransferase | fa12coa + 1-anteisoheptadecanoyl-sn-glycerol 3-phosphate -> CoA + 1,2-dianteisoheptadecanoyl-sn-glycerol 3-phosphate | cytosol | 2.3.1.51 | - | -
anteisoheptadecanoyl-phosphatidate cytidylyltransferase | CTP + 1,2-dianteisoheptadecanoyl-sn-glycerol 3-phosphate <-> PPi + CDP-1,2-dianteisoheptadecanoylglycerol | cytosol | 2.7.7.41 | - | -
anteisoheptadecanoyl-CDPdiacylglycerol-serine O-phosphatidyltransferase | L-Serine + CDP-1,2-dianteisoheptadecanoylglycerol -> CMP + H+ + Dianteisoheptadecanoylphosphatidylserine | cytosol | 2.7.8.8 | - | -
isotetradecanoyl-glycerol-3-phosphate O-acyltransferase | Glycerol-3-phosphate + fa1coa -> CoA + 1-isotetradecanoyl-sn-glycerol 3-phosphate | cytosol | 2.3.1.15 | - | -
isotetradecanoyl-1-acylglycerol-3-phosphate O-acyltransferase | fa1coa + 1-isotetradecanoyl-sn-glycerol 3-phosphate -> CoA + 1,2-diisotetradecanoyl-sn-glycerol 3-phosphate | cytosol | 2.3.1.51 | - | -
isotetradecanoyl-phosphatidate cytidylyltransferase | CTP + 1,2-diisotetradecanoyl-sn-glycerol 3-phosphate <-> PPi + CDP-1,2-diisotetradecanoylglycerol | cytosol | 2.7.7.41 | - | -
isotetradecanoyl-CDPdiacylglycerol-serine O-phosphatidyltransferase | L-Serine + CDP-1,2-diisotetradecanoylglycerol -> CMP + H+ + Diisotetradecanoylphosphatidylserine | cytosol | 2.7.8.8 | - | -
isopentadecanoyl-glycerol-3-phosphate O-acyltransferase | Glycerol-3-phosphate + fa3coa -> CoA + 1-isopentadecanoyl-sn-glycerol 3-phosphate | cytosol | 2.3.1.15 | - | -
isopentadecanoyl-1-acylglycerol-3-phosphate O-acyltransferase | fa3coa + 1-isopentadecanoyl-sn-glycerol 3-phosphate -> CoA + 1,2-diisopentadecanoyl-sn-glycerol 3-phosphate | cytosol | 2.3.1.51 | - | -
isopentadecanoyl-phosphatidate cytidylyltransferase | CTP + 1,2-diisopentadecanoyl-sn-glycerol 3-phosphate <-> PPi + CDP-1,2-diisopentadecanoylglycerol | cytosol | 2.7.7.41 | - | -
isopentadecanoyl-CDPdiacylglycerol-serine O-phosphatidyltransferase | L-Serine + CDP-1,2-diisopentadecanoylglycerol -> CMP + H+ + Diisopentadecanoylphosphatidylserine | cytosol | 2.7.8.8 | - | -
anteisopentadecanoyl-glycerol-3-phosphate O-acyltransferase | Glycerol-3-phosphate + fa4coa -> CoA + 1-anteisopentadecanoyl-sn-glycerol 3-phosphate | cytosol | 2.3.1.15 | - | -
anteisopentadecanoyl-1-acylglycerol-3-phosphate O-acyltransferase | fa4coa + 1-anteisopentadecanoyl-sn-glycerol 3-phosphate -> CoA + 1,2-dianteisopentadecanoyl-sn-glycerol 3-phosphate | cytosol | 2.3.1.51 | - | -
anteisopentadecanoyl-phosphatidate cytidylyltransferase | CTP + 1,2-dianteisopentadecanoyl-sn-glycerol 3-phosphate <-> PPi + CDP-1,2-dianteisopentadecanoylglycerol | cytosol | 2.7.7.41 | - | -
anteisopentadecanoyl-CDPdiacylglycerol-serine O-phosphatidyltransferase | L-Serine + CDP-1,2-dianteisopentadecanoylglycerol -> CMP + H+ + Dianteisopentadecanoylphosphatidylserine | cytosol | 2.7.8.8 | - | -